One subsystem of Gut microbiome atlas model msp_1412, a genome-scale metabolic model of Prevotella disiens (metagenomic species pangenome msp_1412): 11 reactions.
The model file names no subsystems; reactions are grouped by the subsystem or pathway that their identifiers have in BiGG, VMH, KEGG or MetaCyc, so a group may be only a fragment of its pathway.

1. N6-(L-1,3-Dicarboxypropyl)-L-lysine:NAD+ oxidoreductase, EC 1.5.1.7
   NADH + 2-Oxoglutarate + L-Lysine + H+ -> H2O + NAD + Saccharopine  (cytosol)

2. N6-Acetyl-LL-2,6-diaminoheptanedioate amidohydrolase, EC 3.5.1.47
   H2O + N-acetyl-LL-2,6-diaminopimelate -> Acetate + LL-2,6-Diaminopimelate  (cytosol)

3. N-Succinyl-LL-2,6-diaminoheptanedioate amidohydrolase, EC 3.5.1.18
   H2O + N-Succinyl-L-2,6-diaminopimelate <-> Succinate + LL-2,6-Diaminopimelate  (cytosol)

4. LL-2,6-Diaminoheptanedioate 2-epimerase, EC 5.1.1.7
   LL-2,6-Diaminopimelate <-> meso-2,6-Diaminopimelate  (cytosol)

5. meso-2,6-diaminoheptanedioate:NADP+ oxidoreductase (deaminating), EC 1.4.1.16
   H2O + NADP + meso-2,6-Diaminopimelate <-> NADPH + NH3 + H+ + L-2-Amino-6-oxopimelate  (cytosol)

6. UDP-N-acetylmuramoyl-L-alanyl-D-glutamate:meso-2,6-, EC 6.3.2.13
   ATP + meso-2,6-Diaminopimelate + UDP-N-acetylmuramoyl-L-alanyl-D-glutamate -> ADP + Phosphate + H+ + UDP-N-acetylmuramoyl-L-alanyl-D-gamma-glutamyl-meso-2-6-diaminopimelate  (cytosol)

7. UDP-N-acetylmuramoyl-L-alanyl-D-glutamyl-meso-2,6-, EC 6.3.2.10, 6.3.2.15
   ATP + Ala-Ala + UDP-N-acetylmuramoyl-L-alanyl-D-gamma-glutamyl-meso-2-6-diaminopimelate -> ADP + Phosphate + H+ + UDP-N-acetylmuramoyl-L-alanyl-D-glutamyl-6-carboxy-L-lysyl-D-alanyl- D-alanine  (cytosol)

8. 2,3,4,5-Tetrahydrodipicolinate:NAD+ oxidoreductase, EC 1.3.1.26
   NAD + tetrahydrodipicolinate <-> NADH + H+ + Dihydrodipicolinate  (cytosol)

9. 2,3,4,5-Tetrahydrodipicolinate:NADP+ oxidoreductase, EC 1.3.1.26
   NADP + tetrahydrodipicolinate <-> NADPH + H+ + Dihydrodipicolinate  (cytosol)

10. Acetyl-CoA:L-2,3,4,5-tetrahydrodipicolinate N2-acetyltransferase, EC 2.3.1.89
   H2O + Acetyl-CoA + tetrahydrodipicolinate <-> CoA + L-2-Acetamido-6-oxopimelate  (cytosol)

11. Acetyl-L,L-diaminopimelate aminotransferase, EC 2.6.1.-
   2-Oxoglutarate + N-acetyl-LL-2,6-diaminopimelate <-> L-Glutamate + L-2-Acetamido-6-oxopimelate  (cytosol)

Subsystem: Lysine biosynthesis